compared_prob_original (marichards/methanococcus): Arginine and proline metabolism
Organism: an organism or community that the file does not name
10 reactions and 7 genes.
The model file names no subsystems; reactions are grouped by the subsystem or pathway that their identifiers have in BiGG, VMH, KEGG or MetaCyc, so a group may be only a fragment of its pathway.

reaction | equation | compartment | EC | gene rule | PMID
rxn01637_c0: N2-Acetyl-L-ornithine:2-oxoglutarate aminotransferase | 2-Oxoglutarate + N-Acetylornithine <=> L-Glutamate + 2-Acetamido-5-oxopentanoate | cytosol | 2.6.1.11 | fig|267377.1.peg.1101 | -
rxn00192_c0: Acetyl-CoA:L-glutamate N-acetyltransferase | Acetyl-CoA + L-Glutamate => H + CoA + N-Acetyl-L-glutamate | cytosol | 2.3.1.1 | fig|267377.1.peg.897 | -
rxn01636_c0: N2-Acetyl-L-ornithine:L-glutamate N-acetyltransferase | L-Glutamate + N-Acetylornithine <=> N-Acetyl-L-glutamate + Ornithine | cytosol | 2.3.1.35 | fig|267377.1.peg.897 | -
rxn01917_c0: ATP:N-acetyl-L-glutamate 5-phosphotransferase | H + ATP + N-Acetyl-L-glutamate <=> ADP + n-acetylglutamyl-phosphate | cytosol | 2.7.2.8 | fig|267377.1.peg.63 | -
rxn02465_c0: N-Acetyl-L-glutamate-5-semialdehyde:NADP+ 5-oxidoreductase | NADPH + n-acetylglutamyl-phosphate => NADP + Phosphate + 2-Acetamido-5-oxopentanoate | cytosol | 1.2.1.38 | fig|267377.1.peg.116 | -
rxn01019_c0: Carbamoyl-phosphate:L-ornithine carbamoyltransferase | Carbamoylphosphate + Ornithine => 2 H + Phosphate + Citrulline | cytosol | 2.1.3.3 | fig|267377.1.peg.553 | -
rxn00469_c0: N2-Acetyl-L-ornithine amidohydrolase | H2O + N-Acetylornithine <=> Acetate + Ornithine | cytosol | 3.5.1.14, 3.5.1.16 | fig|267377.1.peg.1398 | -
rxn00470_c0: L-Ornithine carboxy-lyase | H + Ornithine => CO2 + Putrescine | cytosol | 4.1.1.17 | unknown gene | -
rxn00471_c0: L-Ornithine ammonia-lyase(cyclizing) | Ornithine => H + NH3 + L-Proline | cytosol | 4.3.1.12 | unknown gene | -
rxn00858_c0: Agmatine amidinohydrolase | H2O + Agmatine => Putrescine + Urea | cytosol | 3.5.3.11 | fig|267377.1.peg.1585 | -